AGORA2 Campylobacter coli H9: Glutamate metabolism
Organism: Campylobacter coli H9
8 reactions and 11 genes.

1. D-Glutamate hydro-lyase (cyclizing)
   D-Glutamate <=> 5-Oxo-D-proline + Water  (cytosol)
   Genes: CCO94_RS07495

2. glutamate racemase, EC 5.1.1.3
   D-Glutamate <=> L-glutamate  (cytosol)
   Genes: (murI [WP_002778852.1] or CCO94_RS04790) or (CCO94_RS04310 or WP_002795329.1)

3. L-Alanine Transaminase, EC 2.6.1.2
   2-Oxoglutarate + L-alanine <=> L-glutamate + Pyruvate  (cytosol)

4. Glutamine Synthetase, EC 6.3.1.2
   ATP + L-glutamate + Ammonium => ADP + L-glutamine + proton + hydrogenphosphate  (cytosol)
   Genes: CCO94_RS05990

5. L-Glutamate:NADP+ oxidoreductase (transaminating), EC 1.4.1.13
   2 L-glutamate + Nicotinamide adenine dinucleotide phosphate <=> 2-Oxoglutarate + L-glutamine + proton + Nicotinamide adenine dinucleotide phosphate - reduced  (cytosol)
   Genes: CCO94_RS03055 and CCO94_RS03050

6. Glutamate Decarboxylase, EC 4.1.1.15
   L-glutamate + proton => 4-Aminobutanoate + Carbon dioxide  (cytosol)
   Genes: CCO94_RS00150 or speA [WP_002776646.1]

7. 1-pyrroline-5-carboxylate dehydrogenase, EC 1.5.1.12
   1-Pyrroline-5-carboxylate + 2 Water + Nicotinamide adenine dinucleotide => L-glutamate + proton + Nicotinamide adenine dinucleotide - reduced  (cytosol)
   Genes: CCO94_RS04420

8. 1-pyrroline-5-carboxylate dehydrogenase, EC 1.5.1.12
   L-Glutamate 5-semialdehyde + Water + Nicotinamide adenine dinucleotide => L-glutamate + 2 proton + Nicotinamide adenine dinucleotide - reduced  (cytosol)
   Genes: CCO94_RS04420